Model Exported from COBRA Toolbox (hongzhonglu/yeast_GEM_multi_omics_analysis): Alanine, aspartate and glutamate metabolism
Organism: Saccharomyces cerevisiae S288C
11 reactions and 12 genes.

1. 1-pyrroline-5-carboxylate dehydrogenase (r_0012)
   1-pyrroline-5-carboxylate + 2 H2O + NAD -> H+ + L-glutamate + NADH  (cytoplasm)
   Genes: PUT2 [YHR037W]
   Note: rxnDirection curated (PR #227)

2. L-alanine transaminase (r_0674)
   2-oxoglutarate + L-alanine <-> L-glutamate + pyruvate  (cytoplasm)
   Genes: ALT1 [YLR089C]

3. aspartate transaminase (r_0218)
   2-oxoglutarate + L-aspartate <-> L-glutamate + oxaloacetate  (cytoplasm)
   Genes: AAT2 [YLR027C]

4. Monoamide of a dicarboxylic acid amidohydrolase (r_4336)
   H2O + 2-Oxoglutaramate <-> 2-oxoglutarate + ammonium  (cytoplasm)
   Genes: NIT3 [YLR351C]
   Note: added after new annotation (PR #142)

5. 4-aminobutyrate transaminase (r_0068)
   2-oxoglutarate + gamma-aminobutyrate -> L-glutamate + succinic semialdehyde  (cytoplasm)
   Genes: UGA1 [YGR019W]

6. aspartate transaminase (r_0216)
   2-oxoglutarate + L-aspartate <-> L-glutamate + oxaloacetate  (cytoplasm)
   Genes: AAT2 [YLR027C]

7. glutamate decarboxylase (r_0469)
   H+ + L-glutamate -> CO2 + gamma-aminobutyrate  (cytoplasm)
   Genes: GAD1 [YMR250W]

8. glutamine synthetase (r_0476)
   ammonium + ATP + L-glutamate -> ADP + H+ + L-glutamine + phosphate  (cytoplasm)
   Genes: GLN1 [YPR035W]

9. asparagine synthase (glutamine-hydrolysing) (r_0211)
   ATP + H2O + L-aspartate + L-glutamine -> AMP + diphosphate + H+ + L-asparagine + L-glutamate  (cytoplasm)
   Genes: ASN2 [YGR124W] or ASN1 [YPR145W]

10. succinate-semialdehyde dehydrogenase (NADP) (r_1023)
   H2O + NADP(+) + succinic semialdehyde -> 2 H+ + NADPH + succinate  (cytoplasm)
   Genes: UGA2 [YBR006W]

11. glutamate dehydrogenase (NADP) (r_0471)
   2-oxoglutarate + ammonium + H+ + NADPH -> H2O + L-glutamate + NADP(+)  (cytoplasm)
   Genes: GDH3 [YAL062W] or GDH1 [YOR375C]